One subsystem of C_beijerinckii_791 (DriesClose/Validation-PaRMMoSaHN), a genome-scale metabolic model of an organism or community that the file does not name: 13 reactions and 4 genes.

- H2O + H+ + Adenosine → NH3 + Inosine in the cytosol. Adenosine aminohydrolase (EC 3.5.4.4), encoded by HFBJIN_06340.
- Phosphate + Inosine ⇌ Ribose 1-phosphate + HYXN in the cytosol. inosine:phosphate alpha-D-ribosyltransferase (EC 2.4.2.1), encoded by HFBJIN_09265 or HFBJIN_16220 or HFBJIN_21045.
- Phosphate + Deoxyinosine ⇌ HYXN + deoxyribose-1-phosphate in the cytosol. Deoxyinosine:orthophosphate ribosyltransferase (EC 2.4.2.1), encoded by HFBJIN_09265 or HFBJIN_16220 or HFBJIN_21045.
- Phosphate + Deoxyguanosine ⇌ Guanine + deoxyribose-1-phosphate in the cytosol. Deoxyguanosine:orthophosphate ribosyltransferase (EC 2.4.2.1), encoded by HFBJIN_09265 or HFBJIN_16220 or HFBJIN_21045.
- Phosphate + Guanosine ⇌ Ribose 1-phosphate + Guanine in the cytosol. guanosine:phosphate alpha-D-ribosyltransferase (EC 2.4.2.1), encoded by HFBJIN_09265 or HFBJIN_16220 or HFBJIN_21045.
- Phosphate + Adenosine ⇌ Adenine + Ribose 1-phosphate in the cytosol. Adenosine:phosphate alpha-D-ribosyltransferase (EC 2.4.2.1), encoded by HFBJIN_09265 or HFBJIN_16220 or HFBJIN_21045.
- Phosphate + Deoxyadenosine ⇌ Adenine + deoxyribose-1-phosphate in the cytosol. Deoxyadenosine:orthophosphate ribosyltransferase (EC 2.4.2.1), encoded by HFBJIN_09265 or HFBJIN_16220 or HFBJIN_21045.
- Phosphate + Deoxyuridine ⇌ Uracil + deoxyribose-1-phosphate in the cytosol. deoxyuridine:orthophosphate 2-deoxy-D-ribosyltransferase (EC 2.4.2.1), encoded by HFBJIN_09265 or HFBJIN_16220 or HFBJIN_21045.
- Phosphate + Nebularine ⇌ Ribose 1-phosphate + Purine in the cytosol. purine-nucleoside:phosphate ribosyltransferase (EC 2.4.2.1), encoded by HFBJIN_09265 or HFBJIN_16220 or HFBJIN_21045.
- Phosphate + N-Ribosylnicotinamide → H+ + Ribose 1-phosphate + Nicotinamide in the cytosol. N-Ribosylnicotinamide:orthophosphate ribosyltransferase (EC 2.4.2.1), encoded by HFBJIN_09265 or HFBJIN_16220 or HFBJIN_21045.
- Phosphate + Nicotinate D-ribonucleoside → H+ + Ribose 1-phosphate + Niacin in the cytosol. Nicotinate D-ribonucleoside:orthophosphate ribosyltransferase (EC 2.4.2.1), encoded by HFBJIN_09265 or HFBJIN_16220 or HFBJIN_21045.
- Phosphate + Xanthosine → Ribose 1-phosphate + XAN in the cytosol. Xanthosine:orthophosphate ribosyltransferase (EC 2.4.2.1), encoded by HFBJIN_09265 or HFBJIN_16220 or HFBJIN_21045.
- H2O + H+ + Deoxyadenosine → NH3 + Deoxyinosine in the cytosol. Deoxyadenosine aminohydrolase (EC 3.5.4.4), encoded by HFBJIN_06340.

Subsystem: purine deoxyribonucleosides degradation II